# Biosynthesis of secondary metabolites - Photobacterium atrarenae (part 3 of 3)
KEGG pathway pate01110
Organism: Photobacterium atrarenae (Prokaryotes > Bacteria > other Gammaproteobacteria > Photobacterium)
Genes are placed on KEGG's reference pathway by orthology. The organism may not use every step.
Only part of this genome's gene assignments is listed here.

## Further reactions
- ATP + Glycerol <=> ADP + sn-Glycerol 3-phosphate (R00847, EC 2.7.1.30). Catalysed by glycerol kinase: glpK (NNL38_00945), glpK (NNL38_17290).
- Links D-Glyceraldehyde and D-Glycerate. D-Glyceraldehyde + NAD+ + H2O <=> D-Glycerate + NADH + H+ (R01752, EC 1.2.1.3). Catalysed by aldehyde dehydrogenase (NAD+): NNL38_08125.
- Links Triacylglycerol and 1,2-Diacyl-sn-glycerol. Triacylglycerol + H2O <=> 1,2-Diacyl-sn-glycerol + Fatty acid (R02250, EC 3.1.1.3). Catalysed by triacylglycerol lipase: NNL38_16765.
- CDP-diacylglycerol <=> Phosphatidylserine. CDP-diacylglycerol + L-Serine <=> CMP + Phosphatidylserine (R01800, EC 2.7.8.8). Catalysed by CDP-diacylglycerol---serine O-phosphatidyltransferase: pssA (NNL38_15165).
- Phosphatidylserine <=> Phosphatidylethanolamine. Phosphatidylserine <=> Phosphatidylethanolamine + CO2 (R02055, EC 4.1.1.65). Catalysed by phosphatidylserine decarboxylase: asd (NNL38_14815).
- Phosphatidate <=> CDP-diacylglycerol. CTP + Phosphatidate <=> Diphosphate + CDP-diacylglycerol (R01799, EC 2.7.7.41). Catalysed by phosphatidate cytidylyltransferase: NNL38_03025.
- Phosphatidate <=> 1-Acyl-sn-glycerol 3-phosphate. Phosphatidate + CoA <=> 1-Acyl-sn-glycerol 3-phosphate + Acyl-CoA (R02241, EC 2.3.1.51). Catalysed by 1-acyl-sn-glycerol-3-phosphate acyltransferase: NNL38_13825, NNL38_22460.
- 1,2-Diacyl-sn-glycerol <=> Phosphatidate. ATP + 1,2-Diacyl-sn-glycerol <=> ADP + Phosphatidate (R02240, EC 2.7.1.107). Catalysed by diacylglycerol kinase (ATP): NNL38_19275.
- Links Triacylglycerol and 1,2-Diacyl-sn-glycerol. Triacylglycerol + CoA <=> 1,2-Diacyl-sn-glycerol + Acyl-CoA (R02251, EC 2.3.1.20). Catalysed by wax synthase / diacylglycerol O-acyltransferase: NNL38_06320.
- ADP <=> ATP. ATP + NDP <=> ADP + Nucleoside triphosphate (R00331, EC 2.7.4.6). Catalysed by nucleoside-diphosphate kinase: ndk (NNL38_12500).
- L-Glutamate 5-semialdehyde <=> L-Glutamyl 5-phosphate. L-Glutamate 5-semialdehyde + Orthophosphate + NADP+ <=> L-Glutamyl 5-phosphate + NADPH + H+ (R03313, EC 1.2.1.41). Catalysed by glutamate-5-semialdehyde dehydrogenase: NNL38_12155.
- N-Acetyl-L-glutamate 5-semialdehyde <=> N-Acetyl-L-glutamate 5-phosphate. N-Acetyl-L-glutamate 5-semialdehyde + Orthophosphate + NADP+ <=> N-Acetyl-L-glutamate 5-phosphate + NADPH + H+ (R03443, EC 1.2.1.38). Catalysed by N-acetyl-gamma-glutamyl-phosphate reductase: argC (NNL38_01040).
- L-Ornithine <=> L-Proline. L-Ornithine <=> L-Proline + Ammonia (R00671, EC 4.3.1.12). Catalysed by ornithine cyclodeaminase: NNL38_19125.
- sn-Glycerol 3-phosphate <=> Glycerone phosphate. sn-Glycerol 3-phosphate + NAD+ <=> Glycerone phosphate + NADH + H+ (R00842, EC 1.1.1.94). Catalysed by glycerol-3-phosphate dehydrogenase (NAD(P)+): gpsA (NNL38_00880).
- sn-Glycerol 3-phosphate <=> Glycerone phosphate. sn-Glycerol 3-phosphate + NADP+ <=> Glycerone phosphate + NADPH + H+ (R00844, EC 1.1.1.94). Catalysed by glycerol-3-phosphate dehydrogenase (NAD(P)+): gpsA.
- sn-Glycerol 3-phosphate <=> Glycerone phosphate. sn-Glycerol 3-phosphate + FAD <=> Glycerone phosphate + FADH2 (R00848, EC 1.1.5.3). Catalysed by glycerol-3-phosphate dehydrogenase: glpD (NNL38_00500), glpA (NNL38_09835); glycerol-3-phosphate dehydrogenase subunit B: glpB (NNL38_09840).
- sn-Glycerol 3-phosphate <=> 1-Acyl-sn-glycerol 3-phosphate. sn-Glycerol 3-phosphate + Acyl-CoA <=> 1-Acyl-sn-glycerol 3-phosphate + CoA (R00851, EC 2.3.1.15). Catalysed by glycerol-3-phosphate O-acyltransferase: plsB (NNL38_00520).
- sn-Glycerol 3-phosphate <=> 1-Acyl-sn-glycerol 3-phosphate. Acyl phosphate + sn-Glycerol 3-phosphate <=> 1-Acyl-sn-glycerol 3-phosphate + Orthophosphate (R12241, EC 2.3.1.275). Catalysed by acyl phosphate:glycerol-3-phosphate acyltransferase: plsY (NNL38_13935).
- D-Ribulose 5-phosphate <=> D-Xylulose 5-phosphate (R01529, EC 5.1.3.1). Catalysed by ribulose-phosphate 3-epimerase: rpe (NNL38_01135).
- 2-Polyprenyl-6-methoxyphenol <=> 2-Polyprenyl-6-methoxy-1,4-benzoquinone. 2-Polyprenyl-6-methoxyphenol + Oxygen <=> 2-Polyprenyl-6-methoxy-1,4-benzoquinone + H2O (R08773, EC 1.14.13.-). Catalysed by 2-octaprenyl-6-methoxyphenol hydroxylase: ubiH.
- 2-Polyprenyl-6-methoxy-1,4-benzoquinone <=> 2-Polyprenyl-3-methyl-6-methoxy-1,4-benzoquinone. 2-Polyprenyl-6-methoxy-1,4-benzoquinone + S-Adenosyl-L-methionine <=> 2-Polyprenyl-3-methyl-6-methoxy-1,4-benzoquinone + S-Adenosyl-L-homocysteine (R08774). Catalysed by demethylmenaquinone methyltransferase / 2-methoxy-6-polyprenyl-1,4-benzoquinol methylase: ubiE.
- 2-Polyprenyl-3-methyl-6-methoxy-1,4-benzoquinone <=> 2-Polyprenyl-3-methyl-5-hydroxy-6-methoxy-1,4-benzoquinone. 2-Polyprenyl-3-methyl-6-methoxy-1,4-benzoquinone + Reduced acceptor + Oxygen <=> 2-Polyprenyl-3-methyl-5-hydroxy-6-methoxy-1,4-benzoquinone + Acceptor + H2O (R08775, EC 1.14.13.-). Catalysed by 3-demethoxyubiquinol 3-hydroxylase: NNL38_03455.
- D-Fructose 6-phosphate <=> D-Fructose 1,6-bisphosphate. ATP + D-Fructose 6-phosphate <=> ADP + D-Fructose 1,6-bisphosphate (R00756, EC 2.7.1.11). Catalysed by 6-phosphofructokinase 1: pfkA (NNL38_00910).
- D-Fructose 1,6-bisphosphate <=> Glycerone phosphate + D-Glyceraldehyde 3-phosphate (R01068, EC 4.1.2.13). Catalysed by fructose-bisphosphate aldolase, class II: fbaA (NNL38_02280).
- D-Glyceraldehyde 3-phosphate <=> Glycerone phosphate (R01015, EC 5.3.1.1). Catalysed by triosephosphate isomerase (TIM): tpiA (NNL38_00915).
- D-Glyceraldehyde 3-phosphate <=> 3-Phospho-D-glyceroyl phosphate. D-Glyceraldehyde 3-phosphate + Orthophosphate + NAD+ <=> 3-Phospho-D-glyceroyl phosphate + NADH + H+ (R01061, EC 1.2.1.12). Catalysed by glyceraldehyde 3-phosphate dehydrogenase (phosphorylating): NNL38_06890, gap (NNL38_11100).
- D-Glyceraldehyde 3-phosphate + D-Fructose 6-phosphate <=> D-Erythrose 4-phosphate + D-Xylulose 5-phosphate. D-Fructose 6-phosphate + D-Glyceraldehyde 3-phosphate <=> D-Erythrose 4-phosphate + D-Xylulose 5-phosphate (R01067, EC 2.2.1.1). Catalysed by transketolase: tkt (NNL38_02265), tkt (NNL38_18720).
- D-Glyceraldehyde 3-phosphate + Sedoheptulose 7-phosphate <=> D-Xylulose 5-phosphate + D-Ribose 5-phosphate. Sedoheptulose 7-phosphate + D-Glyceraldehyde 3-phosphate <=> D-Ribose 5-phosphate + D-Xylulose 5-phosphate (R01641, EC 2.2.1.1). Catalysed by transketolase: tkt.
- D-Ribose 5-phosphate <=> 5-Phospho-alpha-D-ribose 1-diphosphate. ATP + D-Ribose 5-phosphate <=> AMP + 5-Phospho-alpha-D-ribose 1-diphosphate (R01049, EC 2.7.6.1). Catalysed by ribose-phosphate pyrophosphokinase: NNL38_03590.
- D-Ribose 5-phosphate <=> D-Ribulose 5-phosphate (R01056, EC 5.3.1.6). Catalysed by ribose 5-phosphate isomerase A: rpiA (NNL38_02315).
- D-Glyceraldehyde 3-phosphate + Sedoheptulose 7-phosphate <=> D-Erythrose 4-phosphate + D-Fructose 6-phosphate. Sedoheptulose 7-phosphate + D-Glyceraldehyde 3-phosphate <=> D-Erythrose 4-phosphate + D-Fructose 6-phosphate (R08575, EC 2.2.1.2). Catalysed by transaldolase: tal (NNL38_18715).
- D-Fructose 6-phosphate <=> D-Fructose 1,6-bisphosphate. D-Fructose 1,6-bisphosphate + H2O <=> D-Fructose 6-phosphate + Orthophosphate (R00762, EC 3.1.3.11). Catalysed by fructose-1,6-bisphosphatase II: glpX (NNL38_00940); fructose-1,6-bisphosphatase I: fbp (NNL38_14240).
- 2-Oxoadipate <=> Glutaryl-CoA. 2-Oxoadipate + CoA + NAD+ <=> Glutaryl-CoA + CO2 + NADH + H+ (R01933, EC 1.2.1.-). Catalysed by dihydrolipoyl dehydrogenase: NNL38_01065, lpdA; 2-oxoglutarate dehydrogenase E2 component (dihydrolipoamide succinyltransferase): odhB.
- Indole <=> L-Tryptophan. L-Serine + Indole <=> L-Tryptophan + H2O (R00674, EC 4.2.1.20). Catalysed by tryptophan synthase alpha chain: trpA; tryptophan synthase beta chain: trpB.
- L-Arginine <=> L-Citrulline. L-Arginine + H2O <=> L-Citrulline + Ammonia (R00552, EC 3.5.3.6). Catalysed by arginine deiminase: arcA (NNL38_13780).
- L-Arginine <=> Agmatine. L-Arginine <=> Agmatine + CO2 (R00566, EC 4.1.1.19). Catalysed by arginine decarboxylase: speA (NNL38_10320).
- Agmatine <=> Putrescine. Agmatine + H2O <=> Putrescine + Urea (R01157, EC 3.5.3.11). Catalysed by agmatinase: speB (NNL38_10325).
- Prephenate <=> 3-(4-Hydroxyphenyl)pyruvate. Prephenate + NAD+ <=> 3-(4-Hydroxyphenyl)pyruvate + CO2 + NADH + H+ (R01728, EC 1.3.1.12). Catalysed by chorismate mutase / prephenate dehydrogenase: tyrA.
- Demethylphosphinothricin <=> N-Acetyldemethylphosphinothricin. Demethylphosphinothricin + Acetyl-CoA <=> N-Acetyldemethylphosphinothricin + CoA (R08871, EC 2.3.1.183). Catalysed by phosphinothricin acetyltransferase: NNL38_23465.
- N-Acetylphosphinothricin <=> L-Phosphinothricin. Acetyl-CoA + L-Phosphinothricin <=> CoA + N-Acetylphosphinothricin (R08938, EC 2.3.1.183). Catalysed by phosphinothricin acetyltransferase: NNL38_23465.
- Isocitrate <=> Oxalosuccinate. Isocitrate + NADP+ <=> Oxalosuccinate + NADPH + H+ (R01899, EC 1.1.1.42). Catalysed by isocitrate dehydrogenase: icd (NNL38_10750).
- Oxalosuccinate <=> 2-Oxoglutarate. Oxalosuccinate <=> 2-Oxoglutarate + CO2 (R00268, EC 1.1.1.42). Catalysed by isocitrate dehydrogenase: icd.
- (S)-Malate <=> Fumarate. (S)-Malate <=> Fumarate + H2O (R01082, EC 4.2.1.2). Catalysed by fumarate hydratase, class I: NNL38_05535; fumarate hydratase, class II: NNL38_22895.
- D-Glucose 1-phosphate <=> alpha-D-Glucose 6-phosphate (R00959, EC 5.4.2.2). Catalysed by phosphoglucomutase: pgm (NNL38_04425).
- alpha-D-Glucose 6-phosphate <=> beta-D-Glucose 6-phosphate (R02739, EC 5.1.3.15, 5.3.1.9). Catalysed by glucose-6-phosphate 1-epimerase: NNL38_11105; glucose-6-phosphate isomerase: pgi (NNL38_14585).
- beta-D-Glucose 6-phosphate <=> D-Glucono-1,5-lactone 6-phosphate. beta-D-Glucose 6-phosphate + NADP+ <=> D-Glucono-1,5-lactone 6-phosphate + NADPH + H+ (R02736, EC 1.1.1.363, 1.1.1.49). Catalysed by glucose-6-phosphate 1-dehydrogenase: zwf (NNL38_09630).
- D-Glucono-1,5-lactone 6-phosphate <=> 6-Phospho-D-gluconate. D-Glucono-1,5-lactone 6-phosphate + H2O <=> 6-Phospho-D-gluconate (R02035, EC 3.1.1.31). Catalysed by 6-phosphogluconolactonase: pgl (NNL38_09625).
- 6-Phospho-D-gluconate <=> D-Ribulose 5-phosphate. 6-Phospho-D-gluconate + NADP+ <=> D-Ribulose 5-phosphate + CO2 + NADPH + H+ (R01528, EC 1.1.1.44). Catalysed by 6-phosphogluconate dehydrogenase: gnd (NNL38_09620).
- 6-Phospho-D-gluconate <=> D-Ribulose 5-phosphate. 6-Phospho-D-gluconate + NAD+ <=> D-Ribulose 5-phosphate + CO2 + NADH + H+ (R10221, EC 1.1.1.343). Catalysed by 6-phosphogluconate dehydrogenase: gnd.
- beta-D-Glucose 6-phosphate <=> D-Glucono-1,5-lactone 6-phosphate. beta-D-Glucose 6-phosphate + NAD+ <=> D-Glucono-1,5-lactone 6-phosphate + NADH + H+ (R10907, EC 1.1.1.363). Catalysed by glucose-6-phosphate 1-dehydrogenase: zwf.
- alpha-D-Glucose 6-phosphate <=> beta-D-Fructose 6-phosphate (R02740, EC 5.3.1.9). Catalysed by glucose-6-phosphate isomerase: pgi.
- alpha-D-Glucose 6-phosphate <=> D-Fructose 6-phosphate (R13199, EC 5.3.1.9). Catalysed by glucose-6-phosphate isomerase: pgi.
- D-Glucose 1-phosphate <=> D-Glucose 6-phosphate (R08639, EC 5.4.2.2). Catalysed by phosphoglucomutase: pgm.
- D-Glucose 6-phosphate <=> D-Fructose 6-phosphate (R00771, EC 5.3.1.9). Catalysed by glucose-6-phosphate isomerase: pgi.
- 1D-myo-Inositol 3-phosphate <=> myo-Inositol. 1D-myo-Inositol 3-phosphate + H2O <=> myo-Inositol + Orthophosphate (R01187, EC 3.1.3.25). Catalysed by myo-inositol-1(or 4)-monophosphatase: suhB (NNL38_12560), NNL38_20485.
- myo-Inositol <=> 2,4,6/3,5-Pentahydroxycyclohexanone. myo-Inositol + NAD+ <=> 2,4,6/3,5-Pentahydroxycyclohexanone + NADH + H+ (R01183, EC 1.1.1.18). Catalysed by myo-inositol 2-dehydrogenase / D-chiro-inositol 1-dehydrogenase: iolG (NNL38_22685).
- Starch <=> D-Glucose 1-phosphate. Starch + Orthophosphate <=> Amylose + D-Glucose 1-phosphate (R02111, EC 2.4.1.1). Catalysed by glycogen phosphorylase: NNL38_16795; 4-alpha-glucanotransferase: malQ (NNL38_16790); pullulanase: pulA (NNL38_18325).
- Starch <=> Maltose + Dextrin. Starch <=> Dextrin + Maltose (R02112, EC 3.2.1.1). Catalysed by alpha-amylase: NNL38_19250, NNL38_22910.
- Maltodextrin <=> Maltose. Maltodextrin + H2O <=> Maltose (R11262, EC 3.2.1.1). Catalysed by alpha-amylase: NNL38_19250, NNL38_22910.
- L-Homoserine <=> O-Succinyl-L-homoserine. Succinyl-CoA + L-Homoserine <=> CoA + O-Succinyl-L-homoserine (R01777, EC 2.3.1.46). Catalysed by homoserine O-succinyltransferase/O-acetyltransferase: metA (NNL38_01475).
- O-Succinyl-L-homoserine <=> Succinate + L-Cystathionine. O-Succinyl-L-homoserine + L-Cysteine <=> L-Cystathionine + Succinate (R03260, EC 2.5.1.48). Catalysed by cystathionine gamma-synthase: NNL38_01015.
- Succinate <=> Succinyl-CoA. ATP + Succinate + CoA <=> ADP + Orthophosphate + Succinyl-CoA (R00405, EC 6.2.1.5). Catalysed by succinyl-CoA synthetase alpha subunit: sucD (NNL38_04485); succinyl-CoA synthetase beta subunit: sucC (NNL38_04480).
- Succinate <=> Fumarate. Quinone + Succinate <=> Hydroquinone + Fumarate (R02164, EC 1.3.5.1). Catalysed by succinate dehydrogenase flavoprotein subunit: sdhA (NNL38_04460); succinate dehydrogenase iron-sulfur subunit: NNL38_04465; succinate dehydrogenase cytochrome b subunit: sdhC (NNL38_04450); succinate dehydrogenase membrane anchor subunit: sdhD (NNL38_04455); succinate dehydrogenase flavoprotein subunit: frdA (NNL38_14840); succinate dehydrogenase iron-sulfur subunit: NNL38_14845; succinate dehydrogenase subunit C: frdC (NNL38_14850); succinate dehydrogenase subunit D: frdD (NNL38_14855).
- L-Threonine <=> 2-Oxobutanoate. L-Threonine <=> 2-Oxobutanoate + Ammonia (R00996, EC 4.3.1.19). Catalysed by threonine dehydratase: ilvA.
- Fe-coproporphyrin III <=> Coproporphyrin III. Fe-coproporphyrin III + 2 H+ <=> Coproporphyrin III + Fe2+ (R11329, EC 4.99.1.9). Catalysed by protoporphyrin/coproporphyrin ferrochelatase: hemH.
- Aminofructose 6-phosphate <=> Iminoerythrose 4-phosphate. Aminofructose 6-phosphate + D-Ribose 5-phosphate <=> Iminoerythrose 4-phosphate + Sedoheptulose 7-phosphate (R06590, EC 2.2.1.1). Catalysed by transketolase: tkt.
- AMP <=> ADP. ATP + AMP <=> 2 ADP (R00127, EC 2.7.4.3). Catalysed by adenylate kinase: adk (NNL38_04335).
- IMP <=> 1-(5'-Phosphoribosyl)-5-formamido-4-imidazolecarboxamide. IMP + H2O <=> 1-(5'-Phosphoribosyl)-5-formamido-4-imidazolecarboxamide (R01127, EC 3.5.4.10). Catalysed by phosphoribosylaminoimidazolecarboxamide formyltransferase / IMP cyclohydrolase: purH (NNL38_15015).
- IMP <=> Xanthosine 5'-phosphate. IMP + NAD+ + H2O <=> Xanthosine 5'-phosphate + NADH + H+ (R01130, EC 1.1.1.205). Catalysed by IMP dehydrogenase: guaB (NNL38_12435).
- Xanthosine 5'-phosphate <=> Xanthine. Xanthosine 5'-phosphate + Diphosphate <=> Xanthine + 5-Phospho-alpha-D-ribose 1-diphosphate (R02142, EC 2.4.2.22, 2.4.2.8). Catalysed by hypoxanthine phosphoribosyltransferase: hpt (NNL38_01970); xanthine phosphoribosyltransferase: gpt (NNL38_12180).
- Xanthosine 5'-phosphate <=> Xanthosine. Xanthosine 5'-phosphate + H2O <=> Xanthosine + Orthophosphate (R02719, EC 3.1.3.5). Catalysed by 5'-nucleotidase: NNL38_24035; 5'/3'-nucleotidase: surE (NNL38_02500); 5'-nucleotidase / UDP-sugar diphosphatase: ushA (NNL38_03650).
- Xanthosine <=> Xanthine. Xanthosine + Orthophosphate <=> Xanthine + alpha-D-Ribose 1-phosphate (R02297, EC 2.4.2.1). Catalysed by purine-nucleoside phosphorylase: deoD (NNL38_12980), deoD (NNL38_18680); purine/pyrimidine-nucleoside phosphorylase: NNL38_15005.
- L-Asparagine <=> L-Aspartate. L-Asparagine + H2O <=> L-Aspartate + Ammonia (R00485, EC 3.5.1.1). Catalysed by L-asparaginase: ansA (NNL38_11070).
- Sulfate <=> Adenylyl sulfate. ATP + Sulfate <=> Diphosphate + Adenylyl sulfate (R00529, EC 2.7.7.4). Catalysed by sulfate adenylyltransferase subunit 1: cysN (NNL38_14365); sulfate adenylyltransferase subunit 2: cysD (NNL38_14370).
- L-Asparagine <=> L-Aspartate. ATP + L-Aspartate + L-Glutamine + H2O <=> AMP + Diphosphate + L-Asparagine + L-Glutamate (R00578, EC 6.3.5.4). Catalysed by asparagine synthase (glutamine-hydrolysing): asnB (NNL38_04360).
- Ethanol <=> Acetaldehyde. Ethanol + NAD+ <=> Acetaldehyde + NADH + H+ (R00754, EC 1.1.1.1). Catalysed by S-(hydroxymethyl)glutathione dehydrogenase / alcohol dehydrogenase: NNL38_12410; acetaldehyde dehydrogenase / alcohol dehydrogenase: adhE (NNL38_04745); alcohol dehydrogenase: yiaY (NNL38_05050).
- 5-Phosphoribosylamine <=> 5-Phospho-alpha-D-ribose 1-diphosphate. 5-Phosphoribosylamine + Diphosphate + L-Glutamate <=> L-Glutamine + 5-Phospho-alpha-D-ribose 1-diphosphate + H2O (R01072, EC 2.4.2.14). Catalysed by amidophosphoribosyltransferase: purF (NNL38_11390).
- L-Leucine <=> 4-Methyl-2-oxopentanoate. L-Leucine + 2-Oxoglutarate <=> 4-Methyl-2-oxopentanoate + L-Glutamate (R01090, EC 2.6.1.42). Catalysed by branched-chain amino acid aminotransferase: NNL38_15900.
- Butanoyl-CoA <=> Crotonoyl-CoA. Butanoyl-CoA + NAD+ <=> Crotonoyl-CoA + NADH + H+ (R01171, EC 1.3.1.44). Catalysed by enoyl-[acyl-carrier protein] reductase / trans-2-enoyl-CoA reductase (NAD+): NNL38_05460, NNL38_19710.
- Apo-[acyl-carrier protein] <=> Acyl-carrier protein. CoA + Apo-[acyl-carrier protein] <=> Adenosine 3',5'-bisphosphate + Acyl-carrier protein (R01625, EC 2.7.8.7). Catalysed by holo-[acyl-carrier protein] synthase: acpS (NNL38_02445); enterobactin synthetase component D / holo-[acyl-carrier protein] synthase: NNL38_12740.
- (S)-3-Hydroxybutanoyl-CoA <=> Acetoacetyl-CoA. (S)-3-Hydroxybutanoyl-CoA + NAD+ <=> Acetoacetyl-CoA + NADH + H+ (R01975, EC 1.1.1.35). Catalysed by 3-hydroxyacyl-CoA dehydrogenase / enoyl-CoA hydratase / 3-hydroxybutyryl-CoA epimerase: fadJ (NNL38_04035); 3-hydroxyacyl-CoA dehydrogenase / enoyl-CoA hydratase / 3-hydroxybutyryl-CoA epimerase / enoyl-CoA isomerase: fadB (NNL38_00085).
- N-Acetylornithine <=> N-Acetyl-L-glutamate 5-semialdehyde. N-Acetylornithine + 2-Oxoglutarate <=> N-Acetyl-L-glutamate 5-semialdehyde + L-Glutamate (R02283, EC 2.6.1.11). Catalysed by acetylornithine/N-succinyldiaminopimelate aminotransferase: NNL38_01155.
- Prunasin <=> Mandelonitrile. Prunasin + H2O <=> Mandelonitrile + D-Glucose (R02558, EC 3.2.1.21). Catalysed by beta-glucosidase: NNL38_24255.
- Long-chain acyl-CoA <=> Long-chain alcohol. Long-chain acyl-CoA + 2 NADPH + 2 H+ <=> Long-chain alcohol + 2 NADP+ + CoA (R10104, EC 1.2.1.84). Catalysed by alcohol-forming fatty acyl-CoA reductase: NNL38_06330.
- Long-chain alcohol <=> Wax ester. Long-chain acyl-CoA + Long-chain alcohol <=> CoA + Wax ester (R13459, EC 2.3.1.75). Catalysed by wax synthase / diacylglycerol O-acyltransferase: NNL38_06320.
- Prunasin <=> Amygdalin. Prunasin + D-Glucose <=> Amygdalin + H2O (R02985, EC 3.2.1.21). Catalysed by beta-glucosidase: NNL38_24255.
- (S)-3-Hydroxybutanoyl-CoA <=> Crotonoyl-CoA. (S)-3-Hydroxybutanoyl-CoA <=> Crotonoyl-CoA + H2O (R03026, EC 4.2.1.17). Catalysed by 3-hydroxyacyl-CoA dehydrogenase / enoyl-CoA hydratase / 3-hydroxybutyryl-CoA epimerase: fadJ; 3-hydroxyacyl-CoA dehydrogenase / enoyl-CoA hydratase / 3-hydroxybutyryl-CoA epimerase / enoyl-CoA isomerase: fadB.
- Links (S)-2-Methylbutanoyl-CoA and CoA. (S)-2-Methylbutanoyl-CoA + Enzyme N6-(dihydrolipoyl)lysine <=> CoA + [Dihydrolipoyllysine-residue (2-methylpropanoyl)transferase] S-(2-methylbutanoyl)dihydrolipoyllysine (R03174, EC 2.3.1.168). Catalysed by 2-oxoisovalerate dehydrogenase E2 component (dihydrolipoyl transacylase): NNL38_24245.
- 5-Phosphoribosylamine <=> 5'-Phosphoribosylglycinamide. ATP + 5-Phosphoribosylamine + Glycine <=> ADP + Orthophosphate + 5'-Phosphoribosylglycinamide (R04144, EC 6.3.4.13). Catalysed by phosphoribosylamine---glycine ligase: purD (NNL38_15020).
- 5'-Phosphoribosylglycinamide <=> 5'-Phosphoribosyl-N-formylglycinamide. 10-Formyltetrahydrofolate + 5'-Phosphoribosylglycinamide <=> Tetrahydrofolate + 5'-Phosphoribosyl-N-formylglycinamide (R04325, EC 2.1.2.2). Catalysed by phosphoribosylglycinamide formyltransferase 1: purN (NNL38_03285).
- 5'-Phosphoribosyl-N-formylglycinamide <=> 2-(Formamido)-N1-(5'-phosphoribosyl)acetamidine. ATP + 5'-Phosphoribosyl-N-formylglycinamide + L-Glutamine + H2O <=> ADP + Orthophosphate + 2-(Formamido)-N1-(5'-phosphoribosyl)acetamidine + L-Glutamate (R04463, EC 6.3.5.3). Catalysed by phosphoribosylformylglycinamidine synthase: purL (NNL38_12395).
- 2-(Formamido)-N1-(5'-phosphoribosyl)acetamidine <=> Aminoimidazole ribotide. ATP + 2-(Formamido)-N1-(5'-phosphoribosyl)acetamidine <=> ADP + Orthophosphate + Aminoimidazole ribotide (R04208, EC 6.3.3.1). Catalysed by phosphoribosylformylglycinamidine cyclo-ligase: purM (NNL38_03290).
- Aminoimidazole ribotide <=> 5-Carboxyamino-1-(5-phospho-D-ribosyl)imidazole. ATP + Aminoimidazole ribotide + HCO3- <=> ADP + Orthophosphate + 5-Carboxyamino-1-(5-phospho-D-ribosyl)imidazole (R07404, EC 6.3.4.18). Catalysed by 5-(carboxyamino)imidazole ribonucleotide synthase: NNL38_15785.
- 5-Carboxyamino-1-(5-phospho-D-ribosyl)imidazole <=> 1-(5-Phospho-D-ribosyl)-5-amino-4-imidazolecarboxylate (R07405, EC 5.4.99.18). Catalysed by 5-(carboxyamino)imidazole ribonucleotide mutase: purE (NNL38_15780).
- 1-(5-Phospho-D-ribosyl)-5-amino-4-imidazolecarboxylate <=> 1-(5'-Phosphoribosyl)-5-amino-4-(N-succinocarboxamide)-imidazole. ATP + 1-(5-Phospho-D-ribosyl)-5-amino-4-imidazolecarboxylate + L-Aspartate <=> ADP + Orthophosphate + 1-(5'-Phosphoribosyl)-5-amino-4-(N-succinocarboxamide)-imidazole (R04591, EC 6.3.2.6). Catalysed by phosphoribosylaminoimidazole-succinocarboxamide synthase: NNL38_09555.
- 1-(5'-Phosphoribosyl)-5-amino-4-(N-succinocarboxamide)-imidazole <=> 1-(5'-Phosphoribosyl)-5-amino-4-imidazolecarboxamide. 1-(5'-Phosphoribosyl)-5-amino-4-(N-succinocarboxamide)-imidazole <=> Fumarate + 1-(5'-Phosphoribosyl)-5-amino-4-imidazolecarboxamide (R04559, EC 4.3.2.2). Catalysed by adenylosuccinate lyase: purB (NNL38_10770).
- 1-(5'-Phosphoribosyl)-5-amino-4-imidazolecarboxamide <=> 1-(5'-Phosphoribosyl)-5-formamido-4-imidazolecarboxamide. 10-Formyltetrahydrofolate + 1-(5'-Phosphoribosyl)-5-amino-4-imidazolecarboxamide <=> Tetrahydrofolate + 1-(5'-Phosphoribosyl)-5-formamido-4-imidazolecarboxamide (R04560, EC 2.1.2.3). Catalysed by phosphoribosylaminoimidazolecarboxamide formyltransferase / IMP cyclohydrolase: purH.
- 5'-Phosphoribosylglycinamide <=> 5'-Phosphoribosyl-N-formylglycinamide. Formate + ATP + 5'-Phosphoribosylglycinamide <=> ADP + Orthophosphate + 5'-Phosphoribosyl-N-formylglycinamide (R06974, EC 6.3.1.21). Catalysed by phosphoribosylglycinamide formyltransferase 2: purT (NNL38_08560).
- (2S,3S)-3-Hydroxy-2-methylbutanoyl-CoA <=> 2-Methylacetoacetyl-CoA. (2S,3S)-3-Hydroxy-2-methylbutanoyl-CoA + NAD+ <=> 2-Methylacetoacetyl-CoA + NADH + H+ (R04203, EC 1.1.1.35). Catalysed by 3-hydroxyacyl-CoA dehydrogenase / enoyl-CoA hydratase / 3-hydroxybutyryl-CoA epimerase: fadJ; 3-hydroxyacyl-CoA dehydrogenase / enoyl-CoA hydratase / 3-hydroxybutyryl-CoA epimerase / enoyl-CoA isomerase: fadB.
- (2S,3S)-3-Hydroxy-2-methylbutanoyl-CoA <=> 2-Methylbut-2-enoyl-CoA. (2S,3S)-3-Hydroxy-2-methylbutanoyl-CoA <=> 2-Methylbut-2-enoyl-CoA + H2O (R04204, EC 4.2.1.17). Catalysed by 3-hydroxyacyl-CoA dehydrogenase / enoyl-CoA hydratase / 3-hydroxybutyryl-CoA epimerase: fadJ; 3-hydroxyacyl-CoA dehydrogenase / enoyl-CoA hydratase / 3-hydroxybutyryl-CoA epimerase / enoyl-CoA isomerase: fadB.
- 2-Octaprenyl-6-methoxy-1,4-benzoquinone <=> 2-Octaprenyl-3-methyl-6-methoxy-1,4-benzoquinone. 2-Octaprenyl-6-methoxy-1,4-benzoquinone + S-Adenosyl-L-methionine <=> 2-Octaprenyl-3-methyl-6-methoxy-1,4-benzoquinone + S-Adenosyl-L-homocysteine (R04990). Catalysed by demethylmenaquinone methyltransferase / 2-methoxy-6-polyprenyl-1,4-benzoquinol methylase: ubiE.
- 2-Octaprenyl-3-methyl-5-hydroxy-6-methoxy-1,4-benzoquinone <=> Ubiquinone-8. 2-Octaprenyl-3-methyl-5-hydroxy-6-methoxy-1,4-benzoquinone + S-Adenosyl-L-methionine <=> Ubiquinone-8 + S-Adenosyl-L-homocysteine (R05614, EC 2.1.1.64). Catalysed by 2-polyprenyl-6-hydroxyphenyl methylase / 3-demethylubiquinone-9 3-methyltransferase: ubiG.
- UDP-glucose <=> D-Glucose 1-phosphate. UTP + D-Glucose 1-phosphate <=> Diphosphate + UDP-glucose (R00289, EC 2.7.7.9). Catalysed by UTP--glucose-1-phosphate uridylyltransferase: galU (NNL38_11360), galU (NNL38_11555), galU (NNL38_18000).
- Sucrose <=> D-Fructose. Sucrose + H2O <=> D-Fructose + D-Glucose (R00801, EC 3.2.1.20). Catalysed by alpha-glucosidase: malZ (NNL38_06895), NNL38_09145.
- (S)-3-Methyl-2-oxopentanoic acid + Enzyme N6-(lipoyl)lysine <=> [Dihydrolipoyllysine-residue (2-methylpropanoyl)transferase] S-(2-methylbutanoyl)dihydrolipoyllysine + CO2 (R04225, EC 1.2.4.4). Catalysed by 2-oxoisovalerate dehydrogenase E1 component subunit alpha: pdhA (NNL38_24235); 2-oxoisovalerate dehydrogenase E1 component subunit beta: NNL38_24240.
- Enzyme N6-(dihydrolipoyl)lysine + NAD+ <=> Enzyme N6-(lipoyl)lysine + NADH + H+ (R07618, EC 1.8.1.4). Catalysed by dihydrolipoyl dehydrogenase: NNL38_01065, lpdA.

## Other genes on the map
- glpE (NNL38_00480): (GenBank) thiosulfate sulfurtransferase GlpE [K02439; EC 2.8.1.1]
- plsX (NNL38_10540): (GenBank) phosphate acyltransferase PlsX [K03621; EC 2.3.1.274]

## Modules complete in this genome
- Valine/isoleucine biosynthesis, pyruvate => valine / 2-oxobutanoate => isoleucine (M00019)
- Cysteine biosynthesis, serine => cysteine (M00021)
- Shikimate pathway, phosphoenolpyruvate + erythrose-4P => chorismate (M00022)
- Tryptophan biosynthesis, chorismate => tryptophan (M00023)
- Phenylalanine biosynthesis, chorismate => phenylpyruvate => phenylalanine (M00024)
- Riboflavin biosynthesis, plants and bacteria, GTP => riboflavin/FMN/FAD (M00125)
- C10-C20 isoprenoid biosynthesis, bacteria (M00364)
- Histidine biosynthesis, PRPP => histidine (M00026)
- Glyoxylate cycle (M00012)
- Menaquinone biosynthesis, chorismate (+ polyprenyl-PP) => menaquinol (M00116)
- Ubiquinone biosynthesis, prokaryotes, chorismate (+ polyprenyl-PP) => ubiquinol (M00117)
- Threonine biosynthesis, aspartate => homoserine => threonine (M00018)
- Heme biosynthesis, plants and bacteria, glutamate => heme (M00121)
- C5 isoprenoid biosynthesis, non-mevalonate pathway (M00096)
- Leucine biosynthesis, 2-oxoisovalerate => 2-oxoisocaproate (M00432)
- Siroheme biosynthesis, glutamyl-tRNA => siroheme (M00846)
